One subsystem of AGORA2 Escherichia coli KTE171, a genome-scale metabolic model of Escherichia coli KTE171, version 2.01: 4 reactions and 8 genes.

- Geranyl diphosphate + H2O ⇌ (3R)-Linalool + Diphosphate in the cytosol. geranyl-diphosphate diphosphate-lyase [(3R)-linalool-forming], encoded by A31Q_RS15365 or WP_000424181.1.
- H2O + NAD+ + trans-Citral ⇌ Geranic acid + 2 H+ + NADH in the cytosol. geranial:NAD+ oxidoreductase, encoded by A31Q_RS02705 or WP_000799956.1.
- 3-Hydroxy-5-methylhex-4-enoyl-CoA + NAD+ ⇌ 5-Methyl-3-oxo-4-hexenoyl-CoA + H+ + NADH in the cytosol. 3-hydroxy-5-methylhex-4-enoyl-CoA:NAD+ oxidoreductase, encoded by A31Q_RS07770 or A31Q_RS00680.
- 3-Hydroxy-3-(4-methylpent-3-en-1-yl)glutaryl-CoA ⇌ 7-Methyl-3-oxo-6-octenoyl-CoA + Acetate in the cytosol. 3-hydroxy-3-(4-methylpent-3-en-1-yl)glutaryl-CoA acetate-lyase, encoded by A31Q_RS03695 or WP_000224714.1.

Subsystem: Geraniol degradation